Unassigned in Streptococcus mutans NMT4863
Subsystem of AGORA2 Streptococcus mutans NMT4863, a genome-scale metabolic model of Streptococcus mutans NMT4863, version 2.01. It holds 4 reactions and 9 genes.

- proton + Oxaloacetate => Carbon dioxide + Pyruvate in the cytosol. Oxaloacetate Decarboxylase (EC 1.1.1.38, 1.1.1.40, 4.1.1.-, 4.1.1.3), encoded by SMU57_RS02330 or SMU57_RS02365 or SMU57_RS02360 or (WP_002277988.1 or SMU57_RS05980).
- ATP + D-glycerate => 3-Phospho-D-glycerate + ADP + proton in the cytosol. ATP:(R)-Glycerate 3-Phosphotransferase Ec:2.7.1.31, encoded by (WP_002282192.1 or SMU57_RS03285) or SMU57_RS05905.
- Isocitrate + Nicotinamide adenine dinucleotide phosphate <=> oxalatosuccinate(3-) + proton + Nicotinamide adenine dinucleotide phosphate - reduced in the cytosol. Isocitrate:NADP+ Oxidoreductase (Decarboxylating) Ec:1.1.1.42, encoded by SMU57_RS01130.
- oxalatosuccinate(3-) + proton => 2-Oxoglutarate + Carbon dioxide in the cytosol. Oxalosuccinate:NADP+ Oxidoreductase (Decarboxylating) Ec:1.1.1.42, encoded by SMU57_RS01130.